Deoxyribose and Deoxynucleoside Catabolism in Francisella tularensis subsp. novicida U112
Subsystem of Francisella_tularensis_subsp._novicida_U112_SEED_model (yw595/SEED), a genome-scale metabolic model of Francisella tularensis subsp. novicida U112. It holds 6 reactions and 5 genes.

reaction | equation | compartment | EC | gene rule | PMID
rxn01859: Deoxyadenosine:orthophosphate ribosyltransferase | Phosphate + H+ + Deoxyadenosine <-> Adenine + deoxyribose-1-phosphate | cytosol | 2.4.2.4 | peg.660 | -
rxn01986: 2-Deoxy-D-ribose 1-phosphate 1,5-phosphomutase | deoxyribose-1-phosphate <-> deoxyribose-5-phosphate | cytosol | 5.4.2.7 | peg.1567 | -
rxn00784: 2-Deoxy-D-ribose-5-phosphate acetaldehyde-lyase | deoxyribose-5-phosphate <-> Acetaldehyde + Glyceraldehyde3-phosphate | cytosol | 4.1.2.4 | peg.1566 | -
rxn01987: Deoxyribokinase | ADP + deoxyribose-5-phosphate <-> ATP + Thyminose | cytosol | 2.7.1.15 | (peg.1192) or (peg.1733) | -
rxn01446: Deoxyguanosine:orthophosphate ribosyltransferase | Phosphate + H+ + Deoxyguanosine <-> Guanine + deoxyribose-1-phosphate | cytosol | 2.4.2.4 | peg.660 | -
rxn00778: D-Ribose 1,5-phosphomutase | Ribose 1-phosphate <-> ribose-5-phosphate | cytosol | 5.4.2.7 | peg.1567 | -

Genes: peg.660, peg.1567, peg.1566, peg.1192, peg.1733